Tryptophan metabolism in Shigella flexneri SFJ17B
Subsystem of AGORA2 Shigella flexneri SFJ17B, a genome-scale metabolic model of Shigella flexneri SFJ17B, version 2.01. It holds 10 reactions and 13 genes.

reaction | equation | compartment | EC | gene rule | PMID
Acetyl Coenzyme A C-Acetyltransferase | 2 Acetyl-CoA <-> Acetoacetyl-CoA + CoA | cytosol | 2.3.1.9 | (SFJ1713_RS20045 or SFJ1713_RS13855) or (SFJ1713_RS13855 or SFJ1713_RS20045 or SFJ1713_RS16435) | -
anthranilate synthase | chorismate + L-glutamine -> anthranilate + L-glutamate + H+ + Pyruvate | cytosol | 4.1.3.27 | 754092.3.1395_2_5.peg or 754092.3.1396_1.peg | -
anthranilate phosphoribosyltransferase | anthranilate + 5-Phospho-alpha-D-ribose 1-diphosphate -> Diphosphate + N-(5-Phospho-D-ribosyl)anthranilate | cytosol | 2.4.2.18 | 754092.3.1395_2_5.peg | -
phosphoribosylanthranilate isomerase | N-(5-Phospho-D-ribosyl)anthranilate <-> 1-(2-Carboxyphenylamino)-1-deoxy-D-ribulose 5-phosphate | cytosol | 5.3.1.24 | 754092.3.1394_9_6.peg | -
indole-3-glycerol-phosphate synthase | 1-(2-Carboxyphenylamino)-1-deoxy-D-ribulose 5-phosphate + H+ -> C-(3-Indolyl)-glycerol 3-phosphate + CO2 + H2O | cytosol | 4.1.1.48 | 754092.3.1394_9_6.peg | -
tryptophan synthase (indoleglycerol phosphate) | C-(3-Indolyl)-glycerol 3-phosphate + L-serine -> Glyceraldehyde 3-phosphate + H2O + L-tryptophan | cytosol | 4.2.1.20 | 754092.3.1392_10.peg or 754092.3.1393_11.peg | -
(1S,2R)-1-C-(indol-3-yl)glycerol 3-phosphate | C-(3-Indolyl)-glycerol 3-phosphate <-> Glyceraldehyde 3-phosphate + Indole | cytosol | 4.2.1.20 | SFJ1713_RS07105 and SFJ1713_RS07100 | -
tryptophan synthase (indole) | Indole + L-serine -> H2O + L-tryptophan | cytosol | 4.2.1.122, 4.2.1.20 | SFJ1713_RS07100 and SFJ1713_RS07105 | -
Tryptophanase (L-tryptophan) irreversible | H2O + L-tryptophan -> Indole + Ammonium + Pyruvate | cytosol | - | SFJ1713_RS20835 | -
anthranilate synthase 2 | chorismate + Ammonium -> anthranilate + H2O + H+ + Pyruvate | cytosol | 4.1.3.27 | SFJ1713_RS07120 and SFJ1713_RS07115 | -